Cardiolipin Biosynthesis CL(i-13:0/i-19:0/i-22:0/i-12:0) (SMP0059472, PW060411)

Organism: Homo sapiens
Category: Disease

Description:
Cardiolipin (CL) is an important component of the inner mitochondrial membrane where it constitutes about 20% of the total lipid composition. It is essential for the optimal function of numerous enzymes that are involved in mitochondrial energy metabolism. (Wikipedia) Cardiolipin biosynthesis occurs mainly in the mitochondria, but there also exists an alternative synthesis route for CDP-diacylglycerol that takes place in the endoplasmic reticulum. This second route may supplement this pathway. All membrane-localized enzymes are coloured dark green in the image. First, dihydroxyacetone phosphate (or glycerone phosphate) from glycolysis is used by the cytosolic enzyme glycerol-3-phosphate dehydrogenase [NAD(+)] to synthesize sn-glycerol 3-phosphate. Second, the mitochondrial outer membrane enzyme glycerol-3-phosphate acyltransferase esterifies an acyl-group to the sn-1 position of sn-glycerol 3-phosphate to form 1-acyl-sn-glycerol 3-phosphate (lysophosphatidic acid or LPA). Third, the enzyme 1-acyl-sn-glycerol-3-phosphate acyltransferase converts LPA into phosphatidic acid (PA or 1,2-diacyl-sn-glycerol 3-phosphate) by esterifying an acyl-group to the sn-2 position of the glycerol backbone. PA is then transferred to the inner mitochondrial membrane to continue cardiolipin synthesis. Fourth, magnesium-dependent phosphatidate cytidylyltransferase catalyzes the conversion of PA into CDP-diacylglycerol. Fifth, CDP-diacylglycerol--glycerol-3-phosphate 3-phosphatidyltransferase synthesizes phosphatidylglycerophosphate (PGP). Sixth, phosphatidylglycerophosphatase and protein-tyrosine phosphatase dephosphorylates PGP to form phosphatidylglycerol (PG). Last, cardiolipin synthase catalyzes the synthesis of cardiolipin by transferring a phosphatidyl group from a second CDP-diacylglycerol to PG. It requires a divalent metal cation cofactor. Newly synthesized cardiolipins undergo remodeling, a process carried out by the enzyme tafazzin. A mutated tafazzin gene disrupts this post-synthetic remodeling and causes Barth syndrome (BTHS), an X-linked human disease (PMID: 16973164). BTHS patients seem to lack acyl specificity and consequently, many potential cardiolipin species can exist (PMID: 16226238).

Reactions:
1. NADH + Dihydroxyacetone phosphate + Hydrogen Ion => NAD + Glycerol 3-phosphate; enzyme: Glycerol-3-phosphate dehydrogenase [NAD(+)], cytoplasmic (GPD1)
2. Isotridecanoyl-CoA + Glycerol 3-phosphate => Coenzyme A + LPA(i-13:0/0:0); enzyme: Glycerol-3-phosphate acyltransferase 1, mitochondrial (GPAM)
3. LPA(i-13:0/0:0) + Isononadecanoyl-CoA => Coenzyme A + PA(i-13:0/i-19:0); enzyme: 1-acyl-sn-glycerol-3-phosphate acyltransferase epsilon (AGPAT5)
4. Cytidine triphosphate + PA(i-13:0/i-19:0) => CDP-DG(i-13:0/i-19:0) + Pyrophosphate; enzyme: Phosphatidate cytidylyltransferase 2 (CDS2); EC 2.7.7.41
5. CDP-DG(i-13:0/i-19:0) + Glycerol 3-phosphate => PGP(i-13:0/i-19:0) + Cytidine monophosphate; enzyme: CDP-diacylglycerol--glycerol-3-phosphate 3-phosphatidyltransferase, mitochondrial (PGS1); EC 2.7.8.5
6. PGP(i-13:0/i-19:0) + Water => PG(i-13:0/i-19:0) + Phosphate; enzyme: Phosphatidylglycerophosphatase and protein-tyrosine phosphatase 1 (PTPMT1)
7. PG(i-13:0/i-19:0) + CDP-DG(i-22:0/i-12:0) => Cytidine monophosphate + CL(i-13:0/i-19:0/i-22:0/i-12:0); enzyme: Cardiolipin synthase (CRLS1)

Linked pathways:
Glycolysis via Dihydroxyacetone phosphate

Proteins:
Phosphatidate cytidylyltransferase 2 (CDS2, O95674); Cardiolipin synthase (CRLS1, Q9UJA2); CDP-diacylglycerol--glycerol-3-phosphate 3-phosphatidyltransferase, mitochondrial (PGS1, Q32NB8); Glycerol-3-phosphate acyltransferase 1, mitochondrial (GPAM, Q9HCL2); Glycerol-3-phosphate dehydrogenase [NAD(+)], cytoplasmic (GPD1, P21695); Phosphatidylglycerophosphatase and protein-tyrosine phosphatase 1 (PTPMT1, Q8WUK0); 1-acyl-sn-glycerol-3-phosphate acyltransferase epsilon (AGPAT5, Q9NUQ2)

Metabolites:
CDP-DG(i-13:0/i-19:0); CDP-DG(i-22:0/i-12:0); CL(i-13:0/i-19:0/i-22:0/i-12:0); Coenzyme A; Cytidine monophosphate; Cytidine triphosphate; Dihydroxyacetone phosphate; Glycerol 3-phosphate; Hydrogen Ion; Isononadecanoyl-CoA; Isotridecanoyl-CoA; LPA(i-13:0/0:0); NAD; NADH; PA(i-13:0/i-19:0); PG(i-13:0/i-19:0); PGP(i-13:0/i-19:0); Phosphate; Pyrophosphate; Water

References:
PMID 16678169, PMID 21173190, PMID 22409430, PMID 18238778, PMID 16460752, PMID 24549054, PMID 7772607, PMID 14702039, PMID 17974005